Pentose phosphate pathway in an organism or community that the file does not name
Subsystem of ModelinRefCondition_sqdg180_c (bgoli/cbmpy-dev), a genome-scale metabolic model of an organism or community that the file does not name. It holds 12 reactions.
The model file names no subsystems; reactions are grouped by the subsystem or pathway that their identifiers have in BiGG, VMH, KEGG or MetaCyc, so a group may be only a fragment of its pathway.

- D-Glucose 6-phosphate + NADP+ → H+ + NADPH + 6-phospho-D-glucono-1,5-lactone in the cytosol. beta-D-Glucose-6-phosphate_NADP+ 1-oxoreductase (EC 1.1.1.363, 1.1.1.49), no gene assigned.
- H2O + 6-phospho-D-glucono-1,5-lactone → H+ + 6-Phospho-D-gluconate in the cytosol. 6-phosphogluconolactonase (EC 3.1.1.31), no gene assigned.
- NADP+ + 6-Phospho-D-gluconate → CO2 + NADPH + D-Ribulose 5-phosphate in the cytosol. phosphogluconate dehydrogenase (EC 1.1.1.351, 1.1.1.44), no gene assigned.
- alpha-D-Ribose 5-phosphate ⇌ D-Ribulose 5-phosphate in the cytosol. ribose-5-phosphate isomerase (EC 5.3.1.6), no gene assigned.
- D-Ribulose 5-phosphate ⇌ D-Xylulose 5-phosphate in the cytosol. ribulose 5-phosphate 3-epimerase (EC 5.1.3.1), no gene assigned.
- alpha-D-Ribose 5-phosphate + D-Xylulose 5-phosphate ⇌ Glyceraldehyde 3-phosphate + Sedoheptulose 7-phosphate in the cytosol. transketolase (EC 2.2.1.1), no gene assigned.
- Glyceraldehyde 3-phosphate + Sedoheptulose 7-phosphate ⇌ D-Erythrose 4-phosphate + D-Fructose 6-phosphate in the cytosol. transaldolase (EC 2.2.1.2), no gene assigned.
- Sedoheptulose 1,7-bisphosphate ⇌ D-Erythrose 4-phosphate + Dihydroxyacetone phosphate in the cytosol. Sedoheptulose 1,7-bisphosphate D-glyceraldehyde-3-phosphate-lyase (EC 4.1.2, 4.1.2.13), no gene assigned.
- D-Erythrose 4-phosphate + D-Xylulose 5-phosphate ⇌ Glyceraldehyde 3-phosphate + D-Fructose 6-phosphate in the cytosol. transketolase(2) (EC 2.2.1.1), no gene assigned.
- ATP + Sedoheptulose 7-phosphate → ADP + H+ + Sedoheptulose 1,7-bisphosphate in the cytosol. phosphofructokinase (s7p) (EC 2.7.1, 2.7.1.11), no gene assigned.
- H2O + Sedoheptulose 1,7-bisphosphate → Phosphate + Sedoheptulose 7-phosphate in the cytosol. sedoheptulose-bisphosphatase (EC 3.1.3.11, 3.1.3.37), no gene assigned.
- D-Glucose 6-phosphate + NADP+ → H+ + NADPH + 6-phospho-D-glucono-1,5-lactone in the cytosol. glucose 6-phosphate dehydrogenase, no gene assigned.